A KEGG organism pathway
Organism: Stenotrophomonas sp. SBJS02 (Prokaryotes > Bacteria > other Gammaproteobacteria > Stenotrophomonas)
Derived from the reference map by orthology, which does not show that the pathway is active here.

## Reaction sequence 1
Step 1: Phosphatidate => CDP-diacylglycerol. CTP + Phosphatidate <=> Diphosphate + CDP-diacylglycerol (R01799, EC 2.7.7.41). Catalysed by phosphatidate cytidylyltransferase: FQS62_007210, FQS62_020030.
Step 2: CDP-diacylglycerol => Phosphatidylserine. CDP-diacylglycerol + L-Serine <=> CMP + Phosphatidylserine (R01800, EC 2.7.8.8). Catalysed by CDP-diacylglycerol---serine O-phosphatidyltransferase: pssA (FQS62_002910), FQS62_013985.
Step 3: Phosphatidylserine => Phosphatidylethanolamine. Phosphatidylserine <=> Phosphatidylethanolamine + CO2 (R02055, EC 4.1.1.65). Catalysed by phosphatidylserine decarboxylase: asd (FQS62_015950).

## Further reactions
* 1,2-Diacyl-sn-glycerol => Phosphatidate. ATP + 1,2-Diacyl-sn-glycerol <=> ADP + Phosphatidate (R02240, EC 2.7.1.107). Catalysed by diacylglycerol kinase (ATP): FQS62_003580, FQS62_013190.
* Phosphatidylcholine => Choline phosphate + 1,2-Diacyl-sn-glycerol. Phosphatidylcholine + H2O <=> 1,2-Diacyl-sn-glycerol + Choline phosphate (R01312, EC 3.1.4.3). Catalysed by phospholipase C: FQS62_008445.
* Phosphatidylcholine => 1-Acyl-sn-glycero-3-phosphocholine. Phosphatidylcholine + H2O <=> 1-Acyl-sn-glycero-3-phosphocholine + Fatty acid (R01315, EC 3.1.1.4). Catalysed by phospholipase A1/A2: FQS62_014865.
* Phosphatidylcholine => 2-Acyl-sn-glycero-3-phosphocholine. Phosphatidylcholine + H2O <=> 2-Acyl-sn-glycero-3-phosphocholine + Fatty acid (R01316, EC 3.1.1.32). Catalysed by phospholipase A1/A2: FQS62_014865.
* sn-Glycero-3-phosphocholine => sn-Glycerol 3-phosphate + Choline. sn-Glycero-3-phosphocholine + H2O <=> Choline + sn-Glycerol 3-phosphate (R01030, EC 3.1.4.46). Catalysed by glycerophosphoryl diester phosphodiesterase: FQS62_022200.
* sn-Glycerol 3-phosphate <=> Glycerone phosphate. sn-Glycerol 3-phosphate + NAD+ <=> Glycerone phosphate + NADH + H+ (R00842, EC 1.1.1.94). Catalysed by glycerol-3-phosphate dehydrogenase (NAD(P)+): FQS62_000805.
* sn-Glycerol 3-phosphate <=> Glycerone phosphate. sn-Glycerol 3-phosphate + NADP+ <=> Glycerone phosphate + NADPH + H+ (R00844, EC 1.1.1.94). Catalysed by glycerol-3-phosphate dehydrogenase (NAD(P)+): FQS62_000805.
* sn-Glycerol 3-phosphate <=> Glycerone phosphate. sn-Glycerol 3-phosphate + FAD <=> Glycerone phosphate + FADH2 (R00848, EC 1.1.5.3). Catalysed by glycerol-3-phosphate dehydrogenase: glpD (FQS62_019440).
* sn-Glycerol 3-phosphate => 1-Acyl-sn-glycerol 3-phosphate. sn-Glycerol 3-phosphate + Acyl-CoA <=> 1-Acyl-sn-glycerol 3-phosphate + CoA (R00851, EC 2.3.1.15). Catalysed by glycerol-3-phosphate O-acyltransferase: plsB (FQS62_000475).
* Phosphatidylserine => 2-Acyl-sn-glycero-3-phosphoserine. Phosphatidylserine + H2O <=> 2-Acyl-sn-glycero-3-phosphoserine + Fatty acid (R04034, EC 3.1.1.32). Catalysed by phospholipase A1/A2: FQS62_014865.
* Phosphatidylethanolamine => Ethanolamine phosphate + 1,2-Diacyl-sn-glycerol. Phosphatidylethanolamine + H2O <=> 1,2-Diacyl-sn-glycerol + Ethanolamine phosphate (R02052, EC 3.1.4.3). Catalysed by phospholipase C: FQS62_008445.
* Phosphatidylethanolamine => 1-Acyl-sn-glycero-3-phosphoethanolamine. Phosphatidylethanolamine + H2O <=> 1-Acyl-sn-glycero-3-phosphoethanolamine + Fatty acid (R02053, EC 3.1.1.4). Catalysed by phospholipase A1/A2: FQS62_014865.
* sn-Glycero-3-phosphoethanolamine => Ethanolamine + sn-Glycerol 3-phosphate. sn-Glycero-3-phosphoethanolamine + H2O <=> Ethanolamine + sn-Glycerol 3-phosphate (R01470, EC 3.1.4.46). Catalysed by glycerophosphoryl diester phosphodiesterase: FQS62_022200.
* Phosphatidylethanolamine => 2-Acyl-sn-glycero-3-phosphoethanolamine. Phosphatidylethanolamine + H2O <=> 2-Acyl-sn-glycero-3-phosphoethanolamine + Fatty acid (R02054, EC 3.1.1.32). Catalysed by phospholipase A1/A2: FQS62_014865.
* CDP-diacylglycerol => Phosphatidate. CDP-diacylglycerol + H2O <=> CMP + Phosphatidate (R01797, EC 3.6.1.26). Catalysed by CDP-diacylglycerol pyrophosphatase: FQS62_013640.
* CDP-diacylglycerol => Phosphatidylglycerophosphate. CDP-diacylglycerol + sn-Glycerol 3-phosphate <=> CMP + Phosphatidylglycerophosphate (R01801, EC 2.7.8.5). Catalysed by CDP-diacylglycerol---glycerol-3-phosphate 3-phosphatidyltransferase: pgsA (FQS62_007950).
* Phosphatidylglycerol => 1,2-Diacyl-sn-glycerol + 1,2-Diacyl-sn-glycerol. Phosphatidylglycerol + H2O <=> 1,2-Diacyl-sn-glycerol + sn-Glycerol 3-phosphate (R02027, EC 3.1.4.3). Catalysed by phospholipase C: FQS62_008445.
* Phosphatidylglycerol => Cardiolipin. 2 Phosphatidylglycerol <=> Cardiolipin + Glycerol (R07390, EC 2.7.8.-). Catalysed by cardiolipin synthase A/B: cls (FQS62_021705).
* Phosphatidylglycerol => Cardiolipin. Phosphatidylglycerol + Phosphatidylethanolamine <=> Cardiolipin + Ethanolamine (R11062, EC 2.7.8.-). Catalysed by cardiolipin synthase C: FQS62_016405.

This pathway is Glycerophospholipid metabolism - Stenotrophomonas sp. SBJS02.
KEGG pathway stej00564
Class: Metabolism > Lipid metabolism

## Modules complete in this genome
* Phosphatidylethanolamine (PE) biosynthesis, PA => PS => PE (M00093)
